Phenylalanine, tyrosine and tryptophan biosynthesis in an organism or community that the file does not name
Subsystem of TBE6-bin-05_model_KBase_model (celawson87/reverseEcology), a genome-scale metabolic model of an organism or community that the file does not name. It holds 17 reactions and 16 genes.
The model file names no subsystems; reactions are grouped by the subsystem or pathway that their identifiers have in BiGG, VMH, KEGG or MetaCyc, so a group may be only a fragment of its pathway.

reaction | equation | compartment | EC | gene rule | PMID
rxn00526_c0: L arogenate NADP oxidoreductase | NADP + Pretyrosine -> NADPH + CO2 + L-Tyrosine | cytosol_0 | 1.3.1.78, 1.3.1.79 | TBE6-bin-05.genome.CDS.2769 | -
rxn01739_c0: ATP:shikimate 3-phosphotransferase | ATP + Shikimate <-> ADP + H+ + 3-phosphoshikimate | cytosol_0 | 2.7.1.71 | TBE6-bin-05.genome.CDS.2827 | -
rxn02476_c0: Phosphoenolpyruvate 3 phosphoshikimate 5 O 1 carboxyvinyl transferase | Phosphoenolpyruvate + 3-phosphoshikimate <-> Phosphate + 5-O--1-Carboxyvinyl-3-phosphoshikimate | cytosol_0 | 2.5.1.19 | TBE6-bin-05.genome.CDS.3148 | -
rxn01255_c0: 5 O 1 Carboxyvinyl 3 phosphoshikimate phosphate lyase chorismate forming | 5-O--1-Carboxyvinyl-3-phosphoshikimate -> Phosphate + Chorismate | cytosol_0 | 4.2.3.5 | TBE6-bin-05.genome.CDS.2828 | -
rxn00727_c0: Chorismate pyruvate-lyase (amino-accepting) | L-Glutamine + Chorismate -> Pyruvate + L-Glutamate + H+ + Anthranilate | cytosol_0 | 4.1.3.27 | (TBE6-bin-05.genome.CDS.2299) and (TBE6-bin-05.genome.CDS.2087) | -
rxn00791_c0: N 5 Phospho D ribosylanthranilate pyrophosphate phosphoribosyl transferase | Anthranilate + PRPP -> PPi + H+ + N-5-phosphoribosyl-anthranilate | cytosol_0 | 2.4.2.18 | TBE6-bin-05.genome.CDS.2876 | -
rxn01256_c0: Chorismate pyruvatemutase | Chorismate -> Prephenate | cytosol_0 | 5.4.99.5 | TBE6-bin-05.genome.CDS.2768 | -
rxn01000_c0: prephenate hydro lyase decarboxylating phenylpyruvate forming | H+ + Prephenate -> H2O + CO2 + Phenylpyruvate | cytosol_0 | 4.2.1.51, 4.2.1.91 | TBE6-bin-05.genome.CDS.2084 | -
rxn00726_c0: chorismate pyruvate lyase amino accepting anthranilate forming | NH3 + Chorismate -> H2O + Pyruvate + H+ + Anthranilate | cytosol_0 | 4.1.3.27 | (TBE6-bin-05.genome.CDS.2087) and (TBE6-bin-05.genome.CDS.2299) | -
rxn01740_c0: Shikimate NADP 3 oxidoreductase | NADP + Shikimate <-> NADPH + H+ + 3-Dehydroshikimate | cytosol_0 | 1.1.1.25, 1.1.1.282 | TBE6-bin-05.genome.CDS.2830 | -
rxn01332_c0: Phosphoenolpyruvate D erythrose 4 phosphate C 1 carboxyvinyltransferase phosphate hydrolysing 2 carboxy 2 oxoethyl forming | H2O + Phosphoenolpyruvate + D-Erythrose4-phosphate -> Phosphate + DAHP | cytosol_0 | 2.5.1.54, 4.1.2.15 | TBE6-bin-05.genome.CDS.2235 | -
rxn02212_c0: 2 Dehydro 3 deoxy D arabino heptonate 7 phosphate phosphate lyase cyclyzing | DAHP -> Phosphate + 5-Dehydroquinate | cytosol_0 | 4.2.3.4 | TBE6-bin-05.genome.CDS.2826 | -
rxn02213_c0: 3-Dehydroquinate hydro-lyase | 5-Dehydroquinate -> H2O + 3-Dehydroshikimate | cytosol_0 | 4.2.1.10 | TBE6-bin-05.genome.CDS.2825 | -
rxn02507_c0: 1 2 Carboxyphenylamino 1 deoxy D ribulose 5 phosphate carboxy lyasecyclizing | H+ + 1-(2-carboxyphenylamino)-1-deoxyribulose 5-phosphate -> H2O + CO2 + Indoleglycerol phosphate | cytosol_0 | 4.1.1.48 | TBE6-bin-05.genome.CDS.2301 | -
rxn01682_c0: 1S 2R 1 C indol 3 ylglycerol 3 phosphate D glyceraldehyde 3 phosphate lyase | Indoleglycerol phosphate <-> Glyceraldehyde3-phosphate + indol | cytosol_0 | 4.1.2.8, 4.2.1.20 | (TBE6-bin-05.genome.CDS.2302) and (TBE6-bin-05.genome.CDS.2303) | -
rxn00474_c0: L serine hydro lyase adding indole L tryptophan forming | L-Serine + indol -> H2O + L-Tryptophan | cytosol_0 | 4.2.1.122, 4.2.1.20 | (TBE6-bin-05.genome.CDS.2303) and (TBE6-bin-05.genome.CDS.2302) | -
rxn00525_c0: L-arogenate:NAD+ oxidoreductase | NAD + Pretyrosine -> NADH + CO2 + L-Tyrosine | cytosol_0 | 1.3.1.43, 1.3.1.79 | TBE6-bin-05.genome.CDS.2769 | -